# Microbial metabolism in diverse environments - Xanthomonas citri pv. citri mf20 (part 2 of 2)
KEGG pathway xcf01120
Organism: Xanthomonas citri pv. citri mf20 (Prokaryotes > Bacteria > other Gammaproteobacteria > Xanthomonas)
Derived from the reference map by orthology, which does not show that the pathway is active here.

[Further reactions]
* L-Serine <=> 5,10-Methylenetetrahydromethanopterin. L-Serine + 5,6,7,8-Tetrahydromethanopterin <=> 5,10-Methylenetetrahydromethanopterin + Glycine + H2O (R09099, EC 2.1.2.1). Catalysed by glycine hydroxymethyltransferase: J172_00857.
* 2-Phospho-D-glycerate <=> 3-Phospho-D-glycerate (R01518, EC 5.4.2.11). Catalysed by 2,3-bisphosphoglycerate-dependent phosphoglycerate mutase: J172_03048.
* alpha-D-Glucose 6-phosphate <=> beta-D-Fructose 6-phosphate (R02740, EC 5.3.1.9). Catalysed by glucose-6-phosphate isomerase: J172_01936.
* Homogentisate <=> 4-Maleylacetoacetate. Homogentisate + Oxygen <=> 4-Maleylacetoacetate (R02519, EC 1.13.11.5). Catalysed by homogentisate 1,2-dioxygenase: J172_00568.
* 4-Maleylacetoacetate <=> 4-Fumarylacetoacetate (R03181, EC 5.2.1.2). Catalysed by maleylacetoacetate isomerase: J172_03784.
* 3-Fumarylpyruvate <=> Fumarate + Pyruvate. 3-Fumarylpyruvate + H2O <=> Fumarate + Pyruvate (R01085, EC 3.7.1.20). Catalysed by fumarylpyruvate hydrolase: J172_03481.
* 3,4-Dihydroxybenzoate <=> 3-Carboxy-cis,cis-muconate. 3,4-Dihydroxybenzoate + Oxygen <=> 3-Carboxy-cis,cis-muconate (R01631, EC 1.13.11.3). Catalysed by protocatechuate 3,4-dioxygenase, alpha subunit: J172_00481; protocatechuate 3,4-dioxygenase, beta subunit: J172_00480.
* 4-Hydroxybenzoate <=> 3,4-Dihydroxybenzoate. 4-Hydroxybenzoate + Oxygen + NADPH + H+ <=> 3,4-Dihydroxybenzoate + NADP+ + H2O (R01298, EC 1.14.13.2). Catalysed by p-hydroxybenzoate 3-monooxygenase: J172_00468.
* Formaldehyde <=> S-(Hydroxymethyl)glutathione. Glutathione + Formaldehyde <=> S-(Hydroxymethyl)glutathione (R06982, EC 4.4.1.22). Catalysed by S-(hydroxymethyl)glutathione synthase: J172_00849.
* S-(Hydroxymethyl)glutathione <=> S-Formylglutathione. S-(Hydroxymethyl)glutathione + NAD+ <=> S-Formylglutathione + NADH + H+ (R06983, EC 1.1.1.284). Catalysed by S-(hydroxymethyl)glutathione dehydrogenase / alcohol dehydrogenase: J172_00764, J172_00848.
* S-Formylglutathione <=> Formate. S-Formylglutathione + H2O <=> Formate + Glutathione (R00527, EC 3.1.2.12). Catalysed by S-formylglutathione hydrolase: J172_00850.
* 3-Hydroxybenzaldehyde <=> 3-Hydroxybenzoate. 3-Hydroxybenzaldehyde + NAD+ + H2O <=> 3-Hydroxybenzoate + NADH + H+ (R07667, EC 1.2.1.28). Catalysed by benzaldehyde dehydrogenase (NAD): J172_00466.
* 4-Hydroxybenzaldehyde <=> 4-Hydroxybenzoate. 4-Hydroxybenzaldehyde + NAD+ + H2O <=> 4-Hydroxybenzoate + NADH + H+ (R01293, EC 1.2.1.28). Catalysed by benzaldehyde dehydrogenase (NAD): J172_00466.
* D-Gluconic acid <=> 6-Phospho-D-gluconate. ATP + D-Gluconic acid <=> ADP + 6-Phospho-D-gluconate (R01737, EC 2.7.1.12). Catalysed by gluconokinase: J172_04370.
* D-Gluconic acid <=> 2-Keto-D-gluconic acid. D-Gluconic acid + NADP+ <=> 2-Keto-D-gluconic acid + NADPH + H+ (R01739, EC 1.1.1.215). Catalysed by glyoxylate/hydroxypyruvate/2-ketogluconate reductase: J172_02897.
* 2-Dehydro-3-deoxy-D-gluconate <=> (4S)-4,6-Dihydroxy-2,5-dioxohexanoate. 2-Dehydro-3-deoxy-D-gluconate + NAD+ <=> (4S)-4,6-Dihydroxy-2,5-dioxohexanoate + NADH + H+ (R01542, EC 1.1.1.127). Catalysed by 2-dehydro-3-deoxy-D-gluconate 5-dehydrogenase: J172_00276.
* L-Aspartate 4-semialdehyde <=> (2S,4S)-4-Hydroxy-2,3,4,5-tetrahydrodipicolinate. L-Aspartate 4-semialdehyde + Pyruvate <=> (2S,4S)-4-Hydroxy-2,3,4,5-tetrahydrodipicolinate + H2O (R10147, EC 4.3.3.7). Catalysed by 4-hydroxy-tetrahydrodipicolinate synthase: J172_01905.
* 3-Hydroxypimeloyl-CoA <=> 3-Oxopimeloyl-CoA. 3-Hydroxypimeloyl-CoA + NAD+ <=> 3-Oxopimeloyl-CoA + NADH + H+ (R05305, EC 1.1.1.35). Catalysed by 3-hydroxyacyl-CoA dehydrogenase / enoyl-CoA hydratase / 3-hydroxybutyryl-CoA epimerase: J172_01453; 3-hydroxyacyl-CoA dehydrogenase: J172_02163.
* 3-Oxopimeloyl-CoA <=> Glutaryl-CoA. 3-Oxopimeloyl-CoA + CoA <=> Glutaryl-CoA + Acetyl-CoA (R05586, EC 2.3.1.16). Catalysed by acetyl-CoA acyltransferase: J172_02162.
* Xanthine <=> Urate. Xanthine + NAD+ + H2O <=> Urate + NADH + H+ (R02103, EC 1.17.1.4). Catalysed by xanthine dehydrogenase YagR molybdenum-binding subunit: J172_01315, J172_03068; xanthine dehydrogenase YagS FAD-binding subunit: J172_01316, J172_03069; xanthine dehydrogenase YagT iron-sulfur-binding subunit: J172_01317, J172_03070.
* 5-Hydroxyisourate <=> 5-Hydroxy-2-oxo-4-ureido-2,5-dihydro-1H-imidazole-5-carboxylate. 5-Hydroxyisourate + H2O <=> 5-Hydroxy-2-oxo-4-ureido-2,5-dihydro-1H-imidazole-5-carboxylate (R06601, EC 3.5.2.17). Catalysed by 5-hydroxyisourate hydrolase: J172_00405.
* (S)-Allantoin <=> Allantoate. (S)-Allantoin + H2O <=> Allantoate (R02425, EC 3.5.2.5). Catalysed by allantoinase: J172_00409.
* Ammonia <=> L-Glutamine. ATP + L-Glutamate + Ammonia <=> ADP + Orthophosphate + L-Glutamine (R00253, EC 6.3.1.2). Catalysed by glutamine synthetase: J172_00312, J172_02645, J172_02647.
* Allantoate <=> (S)-Ureidoglycine. Allantoate + H2O <=> (S)-Ureidoglycine + Ammonia + CO2 (R02423, EC 3.5.3.9). Catalysed by allantoate deiminase: J172_00411.
* Urate <=> 5-Hydroxyisourate. Urate + NADH + H+ + Oxygen <=> 5-Hydroxyisourate + NAD+ + H2O (R09514, EC 1.14.13.113). Catalysed by FAD-dependent urate hydroxylase: J172_00406.
* Acrylic acid <=> Propenoyl-CoA. Acetyl-CoA + Acrylic acid <=> Acetate + Propenoyl-CoA (R05509, EC 2.8.3.12). Catalysed by glutaconate CoA-transferase, subunit A: J172_00477; glutaconate CoA-transferase, subunit B: J172_00478.
* Acrylic acid <=> Acrylamide. Acrylic acid + Ammonia <=> Acrylamide + H2O (R05551, EC 3.5.1.4). Catalysed by amidase: J172_01120.
* 3'-Phosphoadenylyl sulfate <=> Adenylyl sulfate. 3'-Phosphoadenylyl sulfate + H2O <=> Adenylyl sulfate + Orthophosphate (R00508, EC 3.1.3.7). Catalysed by 3'(2'), 5'-bisphosphate nucleotidase: J172_03243.
* O-Succinyl-L-homoserine + Hydrogen sulfide <=> L-Homocysteine + Succinate (R01288, EC 2.5.1.48). Catalysed by cystathionine gamma-synthase: J172_03216.
* Thiosulfate <=> Sulfite. Thiosulfate + Cyanide ion <=> Sulfite + Thiocyanate (R01931, EC 2.8.1.1). Catalysed by thiosulfate/3-mercaptopyruvate sulfurtransferase: J172_01730.
* Parapyruvate <=> Pyruvate. Parapyruvate <=> 2 Pyruvate (R00008, EC 4.1.3.17). Catalysed by 4-hydroxy-4-methyl-2-oxoglutarate aldolase: J172_04323.
* D-Glucose 1-phosphate <=> UDP-glucose. UTP + D-Glucose 1-phosphate <=> Diphosphate + UDP-glucose (R00289, EC 2.7.7.9). Catalysed by UTP--glucose-1-phosphate uridylyltransferase: J172_02455.
* UDP-glucose <=> UDP-glucuronate. UDP-glucose + H2O + 2 NAD+ <=> UDP-glucuronate + 2 NADH + 2 H+ (R00286, EC 1.1.1.22). Catalysed by UDPglucose 6-dehydrogenase: J172_01695, J172_03756.
* 4-Carboxy-4-hydroxy-2-oxoadipate <=> Pyruvate + Oxaloacetate. 4-Carboxy-4-hydroxy-2-oxoadipate <=> Oxaloacetate + Pyruvate (R00350, EC 4.1.3.17). Catalysed by 4-hydroxy-4-methyl-2-oxoglutarate aldolase: J172_04323.
* Ethanol <=> Acetaldehyde. Ethanol + NADP+ <=> Acetaldehyde + NADPH + H+ (R00746, EC 1.1.1.2). Catalysed by alcohol dehydrogenase (NADP+): J172_00135.
* Ethanol <=> Acetaldehyde. Ethanol + NAD+ <=> Acetaldehyde + NADH + H+ (R00754, EC 1.1.1.1). Catalysed by alcohol dehydrogenase: J172_02999; S-(hydroxymethyl)glutathione dehydrogenase / alcohol dehydrogenase: J172_00764, J172_00848.
* D-Fructose 1-phosphate <=> Glycerone phosphate. D-Fructose 1-phosphate <=> Glycerone phosphate + D-Glyceraldehyde (R02568, EC 4.1.2.13). Catalysed by fructose-bisphosphate aldolase, class I: J172_03518.
* D-Glucose 1-phosphate <=> alpha-D-Glucose. D-Glucose 1-phosphate + H2O <=> alpha-D-Glucose + Orthophosphate (R00947, EC 3.1.3.10). Catalysed by glucose-1-phosphatase: J172_03603.
* alpha-D-Glucose <=> beta-D-Glucose (R01602, EC 5.1.3.3). Catalysed by aldose 1-epimerase: J172_01420.
* D-Glucono-1,5-lactone <=> D-Gluconic acid. D-Glucono-1,5-lactone + H2O <=> D-Gluconic acid (R01519, EC 3.1.1.17). Catalysed by gluconolactonase: J172_00661, J172_04419.
* beta-D-Glucose <=> beta-D-Glucose 6-phosphate. ATP + beta-D-Glucose <=> ADP + beta-D-Glucose 6-phosphate (R01600, EC 2.7.1.2). Catalysed by glucokinase: J172_02220, J172_03247, J172_03293.
* alpha-D-Glucose <=> alpha-D-Glucose 6-phosphate. ATP + alpha-D-Glucose <=> ADP + alpha-D-Glucose 6-phosphate (R01786, EC 2.7.1.2). Catalysed by glucokinase: J172_02220, J172_03247, J172_03293.
* D-Glucose 1-phosphate <=> alpha-D-Glucose 6-phosphate (R00959, EC 5.4.2.2). Catalysed by phosphomannomutase / phosphoglucomutase: J172_03754, J172_04081.
* Butanoyl-CoA <=> Crotonoyl-CoA. Butanoyl-CoA + NAD+ <=> Crotonoyl-CoA + NADH + H+ (R01171, EC 1.3.1.44). Catalysed by enoyl-[acyl-carrier protein] reductase / trans-2-enoyl-CoA reductase (NAD+): J172_00247.
* Benzoyl phosphate <=> Benzoate. Benzoyl phosphate + H2O <=> Benzoate + Orthophosphate (R01421, EC 3.6.1.7). Catalysed by acylphosphatase: J172_01056.
* D-Glucuronate <=> D-Fructuronate (R01482, EC 5.3.1.12). Catalysed by glucuronate isomerase: J172_04422.
* Pyridoxamine <=> Pyridoxal. Pyridoxamine + H2O + Oxygen <=> Pyridoxal + Ammonia + Hydrogen peroxide (R01710, EC 1.4.3.5). Catalysed by pyridoxamine 5'-phosphate oxidase: J172_03186.
* Pyridoxine <=> Pyridoxal. Pyridoxine + Oxygen <=> Pyridoxal + Hydrogen peroxide (R01711, EC 1.4.3.5). Catalysed by pyridoxamine 5'-phosphate oxidase: J172_03186.
* L-Homoserine <=> O-Phospho-L-homoserine. ATP + L-Homoserine <=> ADP + O-Phospho-L-homoserine (R01771, EC 2.7.1.39). Catalysed by homoserine kinase: J172_01968.
* O-Phospho-L-homoserine <=> L-Threonine. O-Phospho-L-homoserine + H2O <=> L-Threonine + Orthophosphate (R01466, EC 4.2.3.1). Catalysed by threonine synthase: J172_01970.
* L-Threonine <=> Glycine. L-Threonine <=> Glycine + Acetaldehyde (R00751, EC 4.1.2.48). Catalysed by threonine aldolase: J172_00591.
* L-Homoserine <=> L-Aspartate 4-semialdehyde. L-Homoserine + NAD+ <=> L-Aspartate 4-semialdehyde + NADH + H+ (R01773, EC 1.1.1.3). Catalysed by homoserine dehydrogenase: J172_03215; bifunctional aspartokinase / homoserine dehydrogenase 1: J172_01967.
* L-Homoserine <=> L-Aspartate 4-semialdehyde. L-Homoserine + NADP+ <=> L-Aspartate 4-semialdehyde + NADPH + H+ (R01775, EC 1.1.1.3). Catalysed by homoserine dehydrogenase: J172_03215; bifunctional aspartokinase / homoserine dehydrogenase 1: J172_01967.
* L-Homoserine <=> O-Succinyl-L-homoserine. Succinyl-CoA + L-Homoserine <=> CoA + O-Succinyl-L-homoserine (R01777, EC 2.3.1.46). Catalysed by homoserine O-acetyltransferase/O-succinyltransferase: J172_02496, J172_03217.
* Pectate <=> Digalacturonate. Pectate + H2O <=> Digalacturonate + Pectate (R02360, EC 3.2.1.15). Catalysed by polygalacturonase: J172_00773, J172_02537.
* Pectate <=> 4-(4-Deoxy-alpha-D-gluc-4-enuronosyl)-D-galacturonate. Pectate <=> 4-(4-Deoxy-alpha-D-gluc-4-enuronosyl)-D-galacturonate + Pectate (R02361, EC 4.2.2.2). Catalysed by pectate lyase: J172_02535, J172_03162, J172_03737.
* 2,4-Diketo-3-deoxy-L-fuconate <=> (S)-Lactate. 2,4-Diketo-3-deoxy-L-fuconate + H2O <=> (S)-Lactate + Pyruvate (R10691, EC 3.7.1.26). Catalysed by 2,4-didehydro-3-deoxy-L-rhamnonate hydrolase: J172_04359.
* D-Mannonate <=> D-Fructuronate. D-Mannonate + NAD+ <=> D-Fructuronate + NADH + H+ (R02454, EC 1.1.1.57). Catalysed by fructuronate reductase: J172_04405.
* epsilon-Caprolactone <=> 6-Hydroxyhexanoic acid. epsilon-Caprolactone + H2O <=> 6-Hydroxyhexanoic acid (R03751, EC 3.1.1.17). Catalysed by gluconolactonase: J172_00661, J172_04419.
* N-Succinyl-LL-2,6-diaminoheptanedioate <=> LL-2,6-Diaminoheptanedioate. N-Succinyl-LL-2,6-diaminoheptanedioate + H2O <=> Succinate + LL-2,6-Diaminoheptanedioate (R02734, EC 3.5.1.18). Catalysed by succinyl-diaminopimelate desuccinylase: J172_01570.
* LL-2,6-Diaminoheptanedioate <=> meso-2,6-Diaminoheptanedioate (R02735, EC 5.1.1.7). Catalysed by diaminopimelate epimerase: J172_00746.
* meso-2,6-Diaminoheptanedioate <=> L-Lysine. meso-2,6-Diaminoheptanedioate <=> L-Lysine + CO2 (R00451, EC 4.1.1.20). Catalysed by diaminopimelate decarboxylase: J172_03354; bifunctional diaminopimelate decarboxylase / aspartate kinase: J172_03087.
* Vanillate <=> 3,4-Dihydroxybenzoate. Vanillate + Oxygen + NADH + H+ <=> 3,4-Dihydroxybenzoate + NAD+ + H2O + Formaldehyde (R05274, EC 1.14.13.82). Catalysed by vanillate monooxygenase: J172_00476; vanillate monooxygenase ferredoxin subunit: J172_00475.
* L-Fuculose 1-phosphate <=> (S)-Lactaldehyde + Glycerone phosphate. L-Fuculose 1-phosphate <=> Glycerone phosphate + (S)-Lactaldehyde (R02262, EC 4.1.2.17). Catalysed by L-fuculose-phosphate aldolase: J172_04415.
* D-Fructose <=> D-Fructose 1-phosphate. Protein N(pi)-phospho-L-histidine + D-Fructose <=> Protein histidine + D-Fructose 1-phosphate (R03232, EC 2.7.1.202). Catalysed by fructose PTS system EIIBC or EIIC component: J172_02669.
* 2-Carboxy-2,5-dihydro-5-oxofuran-2-acetate <=> 3-Carboxy-cis,cis-muconate (R03307, EC 5.5.1.2). Catalysed by 3-carboxy-cis,cis-muconate cycloisomerase: J172_00482.
* 2-Carboxy-2,5-dihydro-5-oxofuran-2-acetate <=> 2-Oxo-2,3-dihydrofuran-5-acetate. 2-Carboxy-2,5-dihydro-5-oxofuran-2-acetate <=> 2-Oxo-2,3-dihydrofuran-5-acetate + CO2 (R03470, EC 4.1.1.44). Catalysed by 4-carboxymuconolactone decarboxylase: J172_00484.
* D-Allose 6-phosphate <=> D-Allulose 6-phosphate (R09030, EC 5.3.1.6). Catalysed by ribose 5-phosphate isomerase B: J172_00277.
* 3-Hydroxy-3-(4-methylpent-3-en-1-yl)glutaryl-CoA <=> 7-Methyl-3-oxo-6-octenoyl-CoA. 3-Hydroxy-3-(4-methylpent-3-en-1-yl)glutaryl-CoA <=> 7-Methyl-3-oxo-6-octenoyl-CoA + Acetate (R08090, EC 4.1.3.4). Catalysed by hydroxymethylglutaryl-CoA lyase: J172_01998.
* 7-Methyl-3-oxo-6-octenoyl-CoA <=> 5-Methylhex-4-enoyl-CoA + Acetyl-CoA. 7-Methyl-3-oxo-6-octenoyl-CoA + CoA <=> 5-Methylhex-4-enoyl-CoA + Acetyl-CoA (R08091, EC 2.3.1.16). Catalysed by acetyl-CoA acyltransferase: J172_02162.
* (2E)-5-Methylhexa-2,4-dienoyl-CoA <=> 3-Hydroxy-5-methylhex-4-enoyl-CoA. (2E)-5-Methylhexa-2,4-dienoyl-CoA + H2O <=> 3-Hydroxy-5-methylhex-4-enoyl-CoA (R08093, EC 4.2.1.17). Catalysed by 3-hydroxyacyl-CoA dehydrogenase / enoyl-CoA hydratase / 3-hydroxybutyryl-CoA epimerase: J172_01453.
* 3-Hydroxy-5-methylhex-4-enoyl-CoA <=> 5-Methyl-3-oxo-4-hexenoyl-CoA. 3-Hydroxy-5-methylhex-4-enoyl-CoA + NAD+ <=> 5-Methyl-3-oxo-4-hexenoyl-CoA + NADH + H+ (R08094, EC 1.1.1.35). Catalysed by 3-hydroxyacyl-CoA dehydrogenase / enoyl-CoA hydratase / 3-hydroxybutyryl-CoA epimerase: J172_01453.
* 5-Methyl-3-oxo-4-hexenoyl-CoA <=> 3-Methylcrotonyl-CoA. 5-Methyl-3-oxo-4-hexenoyl-CoA + CoA <=> 3-Methylcrotonyl-CoA + Acetyl-CoA (R08095, EC 2.3.1.16). Catalysed by acetyl-CoA acyltransferase: J172_02162.
* O-Phospho-L-serine <=> 3-Phosphonooxypyruvate. O-Phospho-L-serine + 2-Oxoglutarate <=> 3-Phosphonooxypyruvate + L-Glutamate (R04173, EC 2.6.1.52). Catalysed by phosphoserine aminotransferase: J172_01792.
* 2,3,4,5-Tetrahydrodipicolinate <=> (2S,4S)-4-Hydroxy-2,3,4,5-tetrahydrodipicolinate. 2,3,4,5-Tetrahydrodipicolinate + NAD+ + H2O <=> (2S,4S)-4-Hydroxy-2,3,4,5-tetrahydrodipicolinate + NADH + H+ (R04198, EC 1.17.1.8). Catalysed by 4-hydroxy-tetrahydrodipicolinate reductase: J172_02007.
* 2,3,4,5-Tetrahydrodipicolinate <=> (2S,4S)-4-Hydroxy-2,3,4,5-tetrahydrodipicolinate. 2,3,4,5-Tetrahydrodipicolinate + NADP+ + H2O <=> (2S,4S)-4-Hydroxy-2,3,4,5-tetrahydrodipicolinate + NADPH + H+ (R04199, EC 1.17.1.8). Catalysed by 4-hydroxy-tetrahydrodipicolinate reductase: J172_02007.
* Protoanemonin <=> cis-Acetylacrylate. Protoanemonin + H2O <=> cis-Acetylacrylate (R05510, EC 3.1.1.45). Catalysed by carboxymethylenebutenolidase: J172_02909.
* 2,3,4,5-Tetrahydrodipicolinate <=> N-Succinyl-2-L-amino-6-oxoheptanedioate. Succinyl-CoA + 2,3,4,5-Tetrahydrodipicolinate + H2O <=> CoA + N-Succinyl-2-L-amino-6-oxoheptanedioate (R04365, EC 2.3.1.117). Catalysed by 2,3,4,5-tetrahydropyridine-2,6-dicarboxylate N-succinyltransferase: J172_01568.
* N-Succinyl-LL-2,6-diaminoheptanedioate <=> N-Succinyl-2-L-amino-6-oxoheptanedioate. N-Succinyl-LL-2,6-diaminoheptanedioate + 2-Oxoglutarate <=> N-Succinyl-2-L-amino-6-oxoheptanedioate + L-Glutamate (R04475, EC 2.6.1.17). Catalysed by acetylornithine/N-succinyldiaminopimelate aminotransferase: J172_03604.
* 4-Carboxy-4-hydroxy-2-oxoadipate <=> (1E,3E)-4-Hydroxybuta-1,3-diene-1,2,4-tricarboxylate. 4-Carboxy-4-hydroxy-2-oxoadipate <=> (1E)-4-Oxobut-1-ene-1,2,4-tricarboxylate + H2O (R04478, EC 4.2.1.83). Catalysed by 4-oxalmesaconate hydratase: J172_04325.
* (1E,3E)-4-Hydroxybuta-1,3-diene-1,2,4-tricarboxylate <=> (1E)-4-Oxobut-1-ene-1,2,4-tricarboxylate. (1E)-4-Oxobut-1-ene-1,2,4-tricarboxylate <=> (1E,3E)-4-Hydroxybuta-1,3-diene-1,2,4-tricarboxylate (R07839, EC 5.3.2.8). Catalysed by 4-oxalomesaconate tautomerase: J172_04324.
* cis-4-Carboxymethylenebut-2-en-4-olide <=> 2-Maleylacetate. cis-4-Carboxymethylenebut-2-en-4-olide + H2O <=> 2-Maleylacetate (R03893, EC 3.1.1.45). Catalysed by carboxymethylenebutenolidase: J172_02909.
* Chloroacetaldehyde <=> Chloroacetic acid. Chloroacetaldehyde + NAD+ + H2O <=> Chloroacetic acid + NADH + H+ (R05286, EC 1.2.1.3). Catalysed by aldehyde dehydrogenase (NAD+): J172_01000, J172_04410.
* trans-3-Chloro-2-propene-1-ol <=> trans-3-Chloroallyl aldehyde. trans-3-Chloro-2-propene-1-ol + NAD+ <=> trans-3-Chloroallyl aldehyde + NADH + H+ (R05233, EC 1.1.1.1). Catalysed by alcohol dehydrogenase: J172_02999; S-(hydroxymethyl)glutathione dehydrogenase / alcohol dehydrogenase: J172_00764, J172_00848.
* trans-3-Chloroallyl aldehyde <=> trans-3-Chloroacrylic acid. trans-3-Chloroallyl aldehyde + H2O <=> trans-3-Chloroacrylic acid + 2 H+ (R05237, EC 1.2.1.3). Catalysed by aldehyde dehydrogenase (NAD+): J172_01000, J172_04410.
* cis-3-Chloro-2-propene-1-ol <=> cis-3-Chloroallyl aldehyde. cis-3-Chloro-2-propene-1-ol + NAD+ <=> cis-3-Chloroallyl aldehyde + NADH + H+ (R05234, EC 1.1.1.1). Catalysed by alcohol dehydrogenase: J172_02999; S-(hydroxymethyl)glutathione dehydrogenase / alcohol dehydrogenase: J172_00764, J172_00848.
* cis-3-Chloroallyl aldehyde <=> cis-3-Chloroacrylic acid. cis-3-Chloroallyl aldehyde + H2O <=> cis-3-Chloroacrylic acid + 2 H+ (R05238, EC 1.2.1.3). Catalysed by aldehyde dehydrogenase (NAD+): J172_01000, J172_04410.
* Benzoylacetyl-CoA <=> Benzoyl-CoA. Benzoylacetyl-CoA + CoA <=> Benzoyl-CoA + Acetyl-CoA (R05506, EC 2.3.1.16). Catalysed by acetyl-CoA acyltransferase: J172_02162.
* Phenylpropanoate <=> cis-3-(Carboxy-ethyl)-3,5-cyclo-hexadiene-1,2-diol. Phenylpropanoate + Oxygen + NADH + H+ <=> cis-3-(Carboxy-ethyl)-3,5-cyclo-hexadiene-1,2-diol + NAD+ (R06782, EC 1.14.12.19). Catalysed by 3-phenylpropionate/trans-cinnamate dioxygenase ferredoxin component: J172_03116.
* cis-2-Chloro-4-carboxymethylenebut-2-en-1,4-olide <=> 2-Chloromaleylacetate. cis-2-Chloro-4-carboxymethylenebut-2-en-1,4-olide + H2O <=> 2-Chloromaleylacetate (R05511, EC 3.1.1.45). Catalysed by carboxymethylenebutenolidase: J172_02909.
* trans-4-Carboxymethylenebut-2-en-4-olide <=> 2-Maleylacetate. trans-4-Carboxymethylenebut-2-en-4-olide + H2O <=> 2-Maleylacetate (R06838, EC 3.1.1.45). Catalysed by carboxymethylenebutenolidase: J172_02909.
* Urea-1-carboxylate <=> CO2. Urea-1-carboxylate + H2O <=> 2 CO2 + 2 Ammonia (R00005, EC 3.5.1.54). Catalysed by allophanate hydrolase: J172_04500.
* D-Mannonate <=> 2-Dehydro-3-deoxy-D-gluconate. D-Mannonate <=> 2-Dehydro-3-deoxy-D-gluconate + H2O (R05606, EC 4.2.1.8). Catalysed by mannonate dehydratase: J172_04402.
* 2,5-Dichloro-carboxymethylenebut-2-en-4-olide <=> 2,5-Dichloro-4-oxohex-2-enedioate. 2,5-Dichloro-carboxymethylenebut-2-en-4-olide + H2O <=> 2,5-Dichloro-4-oxohex-2-enedioate (R06835, EC 3.1.1.45). Catalysed by carboxymethylenebutenolidase: J172_02909.
* 1-Hydroxymethylnaphthalene <=> 1-Naphthaldehyde. 1-Hydroxymethylnaphthalene + NAD+ <=> 1-Naphthaldehyde + NADH + H+ (R06917, EC 1.1.1.1). Catalysed by alcohol dehydrogenase: J172_02999; S-(hydroxymethyl)glutathione dehydrogenase / alcohol dehydrogenase: J172_00764, J172_00848.
* (2-Naphthyl)methanol <=> 2-Naphthaldehyde. (2-Naphthyl)methanol + NAD+ <=> 2-Naphthaldehyde + NADH + H+ (R06927, EC 1.1.1.1). Catalysed by alcohol dehydrogenase: J172_02999; S-(hydroxymethyl)glutathione dehydrogenase / alcohol dehydrogenase: J172_00764, J172_00848.
* 2-Phenylacetamide <=> Phenylacetic acid. 2-Phenylacetamide + H2O <=> Phenylacetic acid + Ammonia (R02540, EC 3.5.1.4). Catalysed by amidase: J172_01120.
* Benzamide <=> Benzoate. Benzamide + H2O <=> Benzoate + Ammonia (R05590, EC 3.5.1.4). Catalysed by amidase: J172_01120.
* Trinitrotoluene <=> 4-Hydroxylamino-2,6-dinitrotoluene. Trinitrotoluene + 2 NADPH + 2 H+ <=> 4-Hydroxylamino-2,6-dinitrotoluene + 2 NADP+ + H2O (R08014, EC 1.-.-.-). Catalysed by N-ethylmaleimide reductase: J172_01498.
* Trinitrotoluene <=> 4-Hydroxylamino-2,6-dinitrotoluene. Trinitrotoluene + 2 NADH + 2 H+ <=> 4-Hydroxylamino-2,6-dinitrotoluene + 2 NAD+ + H2O (R08017, EC 1.-.-.-). Catalysed by N-ethylmaleimide reductase: J172_01498.
* Trinitrotoluene <=> 2-Hydroxylamino-4,6-dinitrotoluene. Trinitrotoluene + 2 NADH + 2 H+ <=> 2-Hydroxylamino-4,6-dinitrotoluene + 2 NAD+ + H2O (R08042, EC 1.-.-.-). Catalysed by N-ethylmaleimide reductase: J172_01498.
* Links (R)-(+)-Citronellal and Citronellate. (R)-(+)-Citronellal + NAD+ + H2O <=> Citronellate + NADH + H+ (R08087, EC 1.2.1.-). Catalysed by citronellol/citronellal dehydrogenase: J172_03606.
* Links (S)-(-)-Citronellal and Citronellate. (S)-(-)-Citronellal + NAD+ + H2O <=> Citronellate + NADH + H+ (R08096, EC 1.2.1.-). Catalysed by citronellol/citronellal dehydrogenase: J172_03606.
* 5-Fluoromuconolactone <=> 2-Maleylacetate. 5-Fluoromuconolactone + H2O <=> 2-Maleylacetate + Hydrofluoric acid (R08120, EC 3.1.1.45). Catalysed by carboxymethylenebutenolidase: J172_02909.
* 4-Fluoromuconolactone <=> 2-Maleylacetate. 4-Fluoromuconolactone + H2O <=> 2-Maleylacetate + Hydrofluoric acid (R08121, EC 3.1.1.45). Catalysed by carboxymethylenebutenolidase: J172_02909.
* L-Fucose <=> L-Fucono-1,5-lactone. L-Fucose + NAD+ <=> L-Fucono-1,5-lactone + NADH + H+ (R08926, EC 1.1.1.122). Catalysed by D-threo-aldose 1-dehydrogenase: J172_00266, J172_04356.
* L-Fucono-1,5-lactone <=> L-Fuconate. L-Fucono-1,5-lactone + H2O <=> L-Fuconate (R10689, EC 3.1.1.120). Catalysed by L-fucono-1,5-lactonase: J172_04357.
* L-Fuconate <=> 2-Dehydro-3-deoxy-L-fuconate. L-Fuconate <=> 2-Dehydro-3-deoxy-L-fuconate + H2O (R03688, EC 4.2.1.68). Catalysed by L-fuconate dehydratase: J172_04360.
* 2-Dehydro-3-deoxy-L-fuconate <=> 2,4-Diketo-3-deoxy-L-fuconate. 2-Dehydro-3-deoxy-L-fuconate + NAD+ <=> 2,4-Diketo-3-deoxy-L-fuconate + NADH + H+ (R10690, EC 1.1.1.434). Catalysed by 2-dehydro-3-deoxy-L-fuconate 4-dehydrogenase: J172_04358.
* 2,3,5-Trichlorodienelactone <=> 2,3,5-Trichloromaleylacetate. 2,3,5-Trichlorodienelactone + H2O <=> 2,3,5-Trichloromaleylacetate (R09136, EC 3.1.1.45). Catalysed by carboxymethylenebutenolidase: J172_02909.
* 3-Chloro-2-methyldienelactone <=> 3-Chloro-2-methylmaleylacetate. 3-Chloro-2-methyldienelactone + H2O <=> 3-Chloro-2-methylmaleylacetate (R09220, EC 3.1.1.45). Catalysed by carboxymethylenebutenolidase: J172_02909.
* 2-Chloro-5-methyl-cis-dienelactone <=> 2-Chloro-5-methylmaleylacetate. 2-Chloro-5-methyl-cis-dienelactone + H2O <=> 2-Chloro-5-methylmaleylacetate (R09222, EC 3.1.1.45). Catalysed by carboxymethylenebutenolidase: J172_02909.
* Links beta-Citronellol and (R)-(+)-Citronellal. beta-Citronellol + NAD+ <=> (R)-(+)-Citronellal + NADH + H+ (R10125, EC 1.1.1.-). Catalysed by citronellol/citronellal dehydrogenase: J172_03606.
* Links (-)-Citronellol and (S)-(-)-Citronellal. (-)-Citronellol + NAD+ <=> (S)-(-)-Citronellal + NADH + H+ (R10126, EC 1.1.1.-). Catalysed by citronellol/citronellal dehydrogenase: J172_03606.
* Methanesulfonic acid <=> Sulfite. Methanesulfonic acid + Reduced FMN + Oxygen <=> FMN + Sulfite + H2O + Formaldehyde (R10206, EC 1.14.14.34, 1.14.14.5). Catalysed by FMN reductase: J172_00444, J172_00969; alkanesulfonate monooxygenase: J172_00968.
* Oxamate <=> Ammonia + Oxalate. Oxamate + H2O <=> Oxalate + Ammonia (R11617, EC 3.5.1.126). Catalysed by oxamate amidohydrolase: J172_00415.
* 3,24-Dioxocholest-4-en-26-oyl-CoA <=> 3-Oxochol-4-en-24-oyl-CoA. 3,24-Dioxocholest-4-en-26-oyl-CoA + CoA <=> 3-Oxochol-4-en-24-oyl-CoA + Propanoyl-CoA (R13467, EC 2.3.1.16). Catalysed by acetyl-CoA acyltransferase: J172_02162.
* 3,22-Dioxochol-4-en-24-oyl-CoA <=> 3-Oxopregnene-20-carboxyl-CoA. 3,22-Dioxochol-4-en-24-oyl-CoA + CoA <=> 3-Oxopregnene-20-carboxyl-CoA + Acetyl-CoA (R13471, EC 2.3.1.16). Catalysed by acetyl-CoA acyltransferase: J172_02162.
* 3-[(3aS,4S,5R,7aS)-5-Hydroxy-7a-methyl-1-oxooctahydro-1H-inden-4-yl]-3-oxopropanoyl-CoA <=> (3aS,4S,5R,7aS)-5-Hydroxy-7a-methyl-1-oxooctahydro-1H-indene-4-carboxyl-CoA + Acetyl-CoA. 3-[(3aS,4S,5R,7aS)-5-Hydroxy-7a-methyl-1-oxooctahydro-1H-inden-4-yl]-3-oxopropanoyl-CoA + CoA <=> (3aS,4S,5R,7aS)-5-Hydroxy-7a-methyl-1-oxooctahydro-1H-indene-4-carboxyl-CoA + Acetyl-CoA (R13479, EC 2.3.1.16). Catalysed by acetyl-CoA acyltransferase: J172_02162.
* 9-Carboxy-6-methyl-3,7-dioxononanoyl-CoA <=> 7-Carboxy-4-methyl-5-oxoheptanoyl-CoA. 9-Carboxy-6-methyl-3,7-dioxononanoyl-CoA + CoA <=> 7-Carboxy-4-methyl-5-oxoheptanoyl-CoA + Acetyl-CoA (R13483, EC 2.3.1.16). Catalysed by acetyl-CoA acyltransferase: J172_02162.
* Guanidine <=> Carboxyguanidine. ATP + Guanidine + HCO3- <=> ADP + Orthophosphate + Carboxyguanidine (R13626, EC 6.3.4.26). Catalysed by urea/guanidine carboxylase: J172_04499.

[Other genes on the map]
* J172_00275: 5-keto 4-deoxyuronate isomerase [K01815; EC 5.3.1.17]
* J172_01001: Enoyl-CoA hydratase/carnithine racemase [K18383; EC 4.1.2.61]

[Modules complete in this genome]
* Pentose phosphate pathway (Pentose phosphate cycle) (M00004)
* Pentose phosphate pathway, oxidative phase, glucose-6P => ribulose-5P (M00006)
* Pentose phosphate pathway, non-oxidative phase, fructose-6P => ribose-5P (M00007)
* Entner-Doudoroff pathway, glucose-6P => glyceraldehyde-3P + pyruvate (M00008)
* Assimilatory sulfate reduction, sulfate => H2S (M00176)
* CAM (Crassulacean acid metabolism), dark (M00168)
* Methylcitrate cycle (M00982)
